Pathway: Porphyrin metabolism - Corynebacterium diphtheriae PW8
KEGG pathway cdw00860
Organism: Corynebacterium diphtheriae PW8 (Prokaryotes > Bacteria > Actinomycetota > Corynebacterium)
The steps and any description are KEGG's general ones. This genome's genes are matched to them by orthology.
Class: Metabolism > Metabolism of cofactors and vitamins

Porphyrins are a group of chemical compounds with the backbone ring structure consisting of four linked pyrrole units. Metal complexes of porphyrins, as well as those of corrinoids with the one-carbon shorter ring structure, play important biological roles. They include iron-containing heme, magnesium-containing chlorophyll, nickel-containing coenzyme F430 and cobalt-containing cobamide (such as vitamin B12 coenzyme) as shown in this map.

Cobalamin biosynthesis, cobyrinate a,c-diamide => cobalamin (module M00122, complete in this genome)
Step 1: Cob(II)yrinate a,c diamide => Adenosyl cobyrinate a,c diamide. 2 ATP + 2 Cob(II)yrinate a,c diamide + [Reduced NADPH---hemoprotein reductase] <=> 2 Triphosphate + 2 Adenosyl cobyrinate a,c diamide + [Oxidized NADPH---hemoprotein reductase] (R12184, EC 2.5.1.17). Catalysed by cob(I)alamin adenosyltransferase: CDPW8_1860; cob(I)alamin adenosyltransferase: CDPW8_1479.
Step 2: Adenosyl cobyrinate a,c diamide => Adenosyl cobyrinate hexaamide. Adenosyl cobyrinate a,c diamide + 4 L-Glutamine + 4 ATP + 4 H2O <=> Adenosyl cobyrinate hexaamide + 4 L-Glutamate + 4 Orthophosphate + 4 ADP (R05225, EC 6.3.5.10). Catalysed by adenosylcobyric acid synthase: cobQ (CDPW8_1485).
Step 3: Adenosyl cobyrinate hexaamide => Adenosyl cobinamide. ATP + Adenosyl cobyrinate hexaamide + (R)-1-Aminopropan-2-ol <=> ADP + Orthophosphate + Adenosyl cobinamide (R07302, EC 6.3.1.10). Catalysed by adenosylcobinamide-phosphate synthase: CDPW8_1677.
Step 4: Adenosyl cobinamide => Adenosyl cobinamide phosphate. Adenosyl cobinamide + ATP <=> Adenosyl cobinamide phosphate + ADP (R05221, EC 2.7.1.156). Catalysed by adenosylcobinamide kinase / adenosylcobinamide-phosphate guanylyltransferase: cobU (CDPW8_1622). Alternatively: Adenosyl cobinamide + GTP <=> Adenosyl cobinamide phosphate + GDP (R06558, EC 2.7.1.156). Catalysed by adenosylcobinamide kinase / adenosylcobinamide-phosphate guanylyltransferase: cobU.
- Alternative to steps 3-4: Adenosyl cobyrinate hexaamide => Adenosyl cobinamide phosphate. Adenosyl cobyrinate hexaamide + D-1-Aminopropan-2-ol O-phosphate + ATP <=> Adenosyl cobinamide phosphate + ADP + Orthophosphate (R06529, EC 6.3.1.10). Catalysed by adenosylcobinamide-phosphate synthase: CDPW8_1677.
Step 5: Adenosyl cobinamide phosphate => Adenosine-GDP-cobinamide. Adenosyl cobinamide phosphate + GTP <=> Adenosine-GDP-cobinamide + Diphosphate (R05222, EC 2.7.7.62). Catalysed by adenosylcobinamide kinase / adenosylcobinamide-phosphate guanylyltransferase: cobU.
Step 6: New starting compound: Dimethylbenzimidazole => N1-(5-Phospho-alpha-D-ribosyl)-5,6-dimethylbenzimidazole. Nicotinate D-ribonucleotide + Dimethylbenzimidazole <=> Nicotinate + N1-(5-Phospho-alpha-D-ribosyl)-5,6-dimethylbenzimidazole + H+ (R04148, EC 2.4.2.21). Catalysed by nicotinate-nucleotide--dimethylbenzimidazole phosphoribosyltransferase: cobT (CDPW8_1623).
Step 7: N1-(5-Phospho-alpha-D-ribosyl)-5,6-dimethylbenzimidazole => alpha-Ribazole. N1-(5-Phospho-alpha-D-ribosyl)-5,6-dimethylbenzimidazole + H2O <=> alpha-Ribazole + Orthophosphate (R04594, EC 3.1.3.73). Catalysed by ribonuclease H / adenosylcobalamin/alpha-ribazole phosphatase: CDPW8_1670.
Step 8: Adenosine-GDP-cobinamide + alpha-Ribazole => Cobamide coenzyme. Cobamide coenzyme + GMP <=> Adenosine-GDP-cobinamide + alpha-Ribazole (R05223, EC 2.7.8.26). Catalysed by adenosylcobinamide-GDP ribazoletransferase: cobS (CDPW8_1624).

Heme biosynthesis, bacteria, glutamyl-tRNA => coproporphyrin III => heme (module M00926, complete in this genome)
Step 1: L-Glutamyl-tRNA(Glu) => (S)-4-Amino-5-oxopentanoate. L-Glutamyl-tRNA(Glu) + NADPH + H+ <=> (S)-4-Amino-5-oxopentanoate + tRNA(Glu) + NADP+ (R04109, EC 1.2.1.70). Catalysed by glutamyl-tRNA reductase: hemA (CDPW8_0400).
Step 2: (S)-4-Amino-5-oxopentanoate => 5-Aminolevulinate. 5-Aminolevulinate <=> (S)-4-Amino-5-oxopentanoate (R02272, EC 5.4.3.8). Catalysed by glutamate-1-semialdehyde 2,1-aminomutase: hemL (CDPW8_0409).
Step 3: 5-Aminolevulinate => Porphobilinogen. 2 5-Aminolevulinate <=> Porphobilinogen + 2 H2O (R00036, EC 4.2.1.24). Catalysed by porphobilinogen synthase: hemB (CDPW8_0403).
Step 4: Porphobilinogen => Hydroxymethylbilane. 4 Porphobilinogen + H2O <=> Hydroxymethylbilane + 4 Ammonia (R00084, EC 2.5.1.61). Catalysed by hydroxymethylbilane synthase: hemC (CDPW8_0401).
Step 5: Hydroxymethylbilane => Uroporphyrinogen III. Hydroxymethylbilane <=> Uroporphyrinogen III + H2O (R03165, EC 4.2.1.75). Catalysed by uroporphyrinogen III methyltransferase / synthase: hemD (CDPW8_0402).
Step 6: Uroporphyrinogen III => Coproporphyrinogen III. Uroporphyrinogen III <=> Coproporphyrinogen III + 4 CO2 (R03197, EC 4.1.1.37). Catalysed by uroporphyrinogen decarboxylase: hemE (CDPW8_0407).
Step 7: Coproporphyrinogen III => Coproporphyrin III. Coproporphyrinogen III + 3 Oxygen <=> Coproporphyrin III + 3 Hydrogen peroxide (R04178, EC 1.3.3.15). Catalysed by protoporphyrinogen/coproporphyrinogen III oxidase: hemG (CDPW8_0408).
Step 8: Coproporphyrin III => Fe-coproporphyrin III. Fe-coproporphyrin III + 2 H+ <=> Coproporphyrin III + Fe2+ (R11329, EC 4.99.1.9). Catalysed by protoporphyrin/coproporphyrin ferrochelatase: hemH (CDPW8_1259).
Step 9: Fe-coproporphyrin III => Heme. Fe-coproporphyrin III + 2 Hydrogen peroxide <=> Heme + 2 CO2 + 4 H2O (R11522, EC 1.3.98.5). Catalysed by hydrogen peroxide-dependent heme synthase: CDPW8_1384.

Cobalamin biosynthesis, aerobic, uroporphyrinogen III => precorrin 2 => cobyrinate a,c-diamide (module M00925, partly present)
Step 1: Uroporphyrinogen III => Precorrin 2. 2 S-Adenosyl-L-methionine + Uroporphyrinogen III <=> 2 S-Adenosyl-L-homocysteine + Precorrin 2 (R03194, EC 2.1.1.107). Catalysed by uroporphyrin-III C-methyltransferase: CDPW8_1475; uroporphyrinogen III methyltransferase / synthase: hemD.
Step 2: Precorrin 2 => Precorrin 3A. S-Adenosyl-L-methionine + Precorrin 2 <=> S-Adenosyl-L-homocysteine + Precorrin 3A + H+ (R03948, EC 2.1.1.130). Catalysed by precorrin-2 C20-methyltransferase / precorrin-3B C17-methyltransferase: cobIJ (CDPW8_1212).
Step 3: Precorrin 3A => Precorrin 3B. Precorrin 3A + Oxygen + NADH + H+ <=> Precorrin 3B + NAD+ + H2O (R05217, EC 1.14.13.83). Catalysed by precorrin-3B synthase: CDPW8_1210.
Step 4: Precorrin 3B => Precorrin 4. S-Adenosyl-L-methionine + Precorrin 3B <=> S-Adenosyl-L-homocysteine + Precorrin 4 (R05180, EC 2.1.1.131). Catalysed by precorrin-2 C20-methyltransferase / precorrin-3B C17-methyltransferase: cobIJ.
Step 5: Precorrin 4 => Precorrin 5. S-Adenosyl-L-methionine + Precorrin 4 <=> S-Adenosyl-L-homocysteine + Precorrin 5 (R05181, EC 2.1.1.133). Catalysed by precorrin-4/cobalt-precorrin-4 C11-methyltransferase: cobM (CDPW8_1214).
Step 6: Precorrin 5 => Precorrin 6X. Precorrin 6X + Acetate + S-Adenosyl-L-homocysteine <=> Precorrin 5 + S-Adenosyl-L-methionine + H2O (R05219, EC 2.1.1.152). Catalysed by precorrin-6A synthase: CDPW8_0794.
Step 7: Precorrin 6X => Precorrin 6Y. Precorrin 6Y + NADP+ <=> Precorrin 6X + NADPH + H+ (R05150, EC 1.3.1.54). Catalysed by precorrin-6A/cobalt-precorrin-6A reductase: CDPW8_1213.
Step 8: Precorrin 6Y => Precorrin 8X. 2 S-Adenosyl-L-methionine + Precorrin 6Y <=> 2 S-Adenosyl-L-homocysteine + Precorrin 8X + CO2 (R05149, EC 2.1.1.132). Catalysed by precorrin-6B C5,15-methyltransferase / cobalt-precorrin-6B C5,C15-methyltransferase: cobL (CDPW8_1215).
Step 9: Precorrin 8X <=> Hydrogenobyrinate (R05177, EC 5.4.99.61). Catalysed by precorrin-8X/cobalt-precorrin-8 methylmutase: cobH (CDPW8_1211).
Step 10: Hydrogenobyrinate => Hydrogenobyrinate a,c diamide. Hydrogenobyrinate + 2 L-Glutamine + 2 ATP + 2 H2O <=> Hydrogenobyrinate a,c diamide + 2 Orthophosphate + 2 L-Glutamate + 2 ADP (R05224, EC 6.3.5.9). Catalysed by cobyrinic acid a,c-diamide synthase: CDPW8_1478.
Step 11: Hydrogenobyrinate a,c diamide => Cob(II)yrinate a,c diamide. Hydrogenobyrinate a,c diamide + Cobalt ion + ATP + H2O <=> Cob(II)yrinate a,c diamide + Orthophosphate + ADP + H+ (R05227, EC 6.6.1.2). Catalysed by cobaltochelatase CobN: cobN (CDPW8_1209).

Heme biosynthesis, plants and bacteria, glutamate => heme (module M00121, partly present)
Step 1: L-Glutamate => L-Glutamyl-tRNA(Glu). tRNA(Glu) + L-Glutamate + ATP <=> L-Glutamyl-tRNA(Glu) + Diphosphate + AMP (R05578, EC 6.1.1.17). Catalysed by glutamyl-tRNA synthetase: gltX (CDPW8_0268), gltS (CDPW8_1092).
Step 2: L-Glutamyl-tRNA(Glu) => (S)-4-Amino-5-oxopentanoate. Reaction R04109 (hemA), as in step 1 of module M00926.
Step 3: (S)-4-Amino-5-oxopentanoate => 5-Aminolevulinate. Reaction R02272 (hemL), as in step 2 of module M00926.
Step 4: 5-Aminolevulinate => Porphobilinogen. Reaction R00036 (hemB), as in step 3 of module M00926.
Step 5: Porphobilinogen => Hydroxymethylbilane. Reaction R00084 (hemC), as in step 4 of module M00926.
Step 6: Hydroxymethylbilane => Uroporphyrinogen III. Reaction R03165 (hemD), as in step 5 of module M00926.
Step 7: Uroporphyrinogen III => Coproporphyrinogen III. Reaction R03197 (hemE), as in step 6 of module M00926.
Step 8: Coproporphyrinogen III => Protoporphyrinogen IX. Reaction R03220 or R06895. No gene is listed for this step.
Step 9: Protoporphyrinogen IX => Protoporphyrin. Protoporphyrinogen IX + 3 Oxygen <=> Protoporphyrin + 3 Hydrogen peroxide (R03222, EC 1.3.3.4). Catalysed by protoporphyrinogen/coproporphyrinogen III oxidase: hemG.
Step 10: Protoporphyrin => Heme. Protoporphyrin + Fe2+ <=> Heme + 2 H+ (R00310, EC 4.98.1.1). Catalysed by protoporphyrin/coproporphyrin ferrochelatase: hemH.

Further reactions
- Cobalt-sirohydrochlorin => Cobalt-factor III. Cobalt-sirohydrochlorin + S-Adenosyl-L-methionine <=> Cobalt-factor III + S-Adenosyl-L-homocysteine (R05808, EC 2.1.1.151). Catalysed by precorrin-2 C20-methyltransferase / precorrin-3B C17-methyltransferase: cobIJ.
- Cobalt-precorrin 4 => Cobalt-precorrin 5A. Cobalt-precorrin 4 + S-Adenosyl-L-methionine <=> Cobalt-precorrin 5A + S-Adenosyl-L-homocysteine (R05810, EC 2.1.1.271). Catalysed by precorrin-4/cobalt-precorrin-4 C11-methyltransferase: cobM.
- Cobalt-precorrin 6 => Cobalt-dihydro-precorrin 6. Cobalt-precorrin 6 + NADH + H+ <=> Cobalt-dihydro-precorrin 6 + NAD+ (R05812, EC 1.3.1.106). Catalysed by precorrin-6A/cobalt-precorrin-6A reductase: CDPW8_1213.
- Cobalt-dihydro-precorrin 6 => Cobalt-precorrin 7. Cobalt-dihydro-precorrin 6 + S-Adenosyl-L-methionine <=> Cobalt-precorrin 7 + S-Adenosyl-L-homocysteine + CO2 (R07774, EC 2.1.1.196). Catalysed by precorrin-6B C5,15-methyltransferase / cobalt-precorrin-6B C5,C15-methyltransferase: cobL.
- Cobalt-precorrin 7 => Cobalt-precorrin 8. Cobalt-precorrin 7 + S-Adenosyl-L-methionine <=> Cobalt-precorrin 8 + S-Adenosyl-L-homocysteine (R07775, EC 2.1.1.289). Catalysed by precorrin-6B C5,15-methyltransferase / cobalt-precorrin-6B C5,C15-methyltransferase: cobL.
- Cobalt-precorrin 8 <=> Cobyrinate (R05814, EC 5.4.99.60). Catalysed by precorrin-8X/cobalt-precorrin-8 methylmutase: cobH.
- Cobyrinate => Cob(II)yrinate a,c diamide. Cobyrinate + 2 L-Glutamine + 2 ATP + 2 H2O <=> Cob(II)yrinate a,c diamide + 2 L-Glutamate + 2 ADP + 2 Orthophosphate (R05815, EC 6.3.5.11). Catalysed by cobyrinic acid a,c-diamide synthase: CDPW8_1478.
- Fe-coproporphyrin III => Heme. Fe-coproporphyrin III + 2 S-Adenosyl-L-methionine <=> Heme + 2 CO2 + 2 5'-Deoxyadenosine + 2 L-Methionine (R12002, EC 1.3.98.6). Catalysed by AdoMet-dependent heme synthase: CDPW8_1130.
- Cob(I)yrinate a,c diamide => Adenosyl cobyrinate a,c diamide. Cob(I)yrinate a,c diamide + ATP <=> Adenosyl cobyrinate a,c diamide + Triphosphate (R05220, EC 2.5.1.17). Catalysed by cob(I)alamin adenosyltransferase: CDPW8_1860; cob(I)alamin adenosyltransferase: CDPW8_1479.
- Uroporphyrinogen I => Coproporphyrinogen I. Uroporphyrinogen I <=> Coproporphyrinogen I + 4 CO2 (R04972, EC 4.1.1.37). Catalysed by uroporphyrinogen decarboxylase: hemE.
- Protoporphyrin => Magnesium protoporphyrin. ATP + Protoporphyrin + Magnesium cation + H2O <=> ADP + Orthophosphate + Magnesium protoporphyrin + 2 H+ (R03877, EC 6.6.1.1). Catalysed by magnesium chelatase subunit I: chlI2 (CDPW8_1481).
- Fe2+ => Fe3+. Oxygen + 4 Fe2+ + 4 H+ <=> 4 Fe3+ + 2 H2O (R00078, EC 1.16.3.1). Catalysed by multicopper oxidase: mco (CDPW8_0054).
- Heme => Heme O. Heme + H2O + trans,trans-Farnesyl diphosphate <=> Heme O + Diphosphate (R07411, EC 2.5.1.141). Catalysed by heme o synthase: ctaB (CDPW8_1279).
- Heme O => Heme A. Heme O + H2O + 2 Acceptor <=> Heme A + 2 Reduced acceptor (R07412, EC 1.17.99.9). Catalysed by heme a synthase: ctaA (CDPW8_1278).
- Heme => Biliverdin + Fe2+. Heme + 6 Reduced ferredoxin + 3 Oxygen + 6 H+ <=> Biliverdin + Fe2+ + CO + 6 Oxidized ferredoxin + 3 H2O (R11579, EC 1.14.15.20). Catalysed by heme oxygenase (biliverdin-producing, ferredoxin): hmuO (CDPW8_1660).
- Cob(I)alamin => Cobamide coenzyme. ATP + Cob(I)alamin <=> Triphosphate + Cobamide coenzyme (R01492, EC 2.5.1.17). Catalysed by cob(I)alamin adenosyltransferase: CDPW8_1860; cob(I)alamin adenosyltransferase: CDPW8_1479.
- Cobinamide => Adenosyl cobinamide. ATP + Cobinamide <=> Triphosphate + Adenosyl cobinamide (R07268, EC 2.5.1.17). Catalysed by cob(I)alamin adenosyltransferase: CDPW8_1860; cob(I)alamin adenosyltransferase: CDPW8_1479.

Modules complete in this genome
- Cobalamin biosynthesis, cobyrinate a,c-diamide => cobalamin (M00122)
- Heme biosynthesis, bacteria, glutamyl-tRNA => coproporphyrin III => heme (M00926)
